A KEGG organism pathway
Organism: Methylomonas sp. LL1 (Prokaryotes > Bacteria > other Gammaproteobacteria > Methylomonas)
Genes are placed on KEGG's reference pathway by orthology. The organism may not use every step.

## Reactions
  trans-Cinnamate => cis-3-(3-Carboxyethenyl)-3,5-cyclohexadiene-1,2-diol. trans-Cinnamate + Oxygen + NADH + H+ <=> cis-3-(3-Carboxyethenyl)-3,5-cyclohexadiene-1,2-diol + NAD+ (R06783, EC 1.14.12.19). Catalysed by 3-phenylpropionate/trans-cinnamate dioxygenase ferredoxin component: IVG45_12920.
  Phenylpropanoate => cis-3-(Carboxy-ethyl)-3,5-cyclo-hexadiene-1,2-diol. Phenylpropanoate + Oxygen + NADH + H+ <=> cis-3-(Carboxy-ethyl)-3,5-cyclo-hexadiene-1,2-diol + NAD+ (R06782, EC 1.14.12.19). Catalysed by 3-phenylpropionate/trans-cinnamate dioxygenase ferredoxin component: IVG45_12920.
  Phenylpyruvate <=> L-Phenylalanine. L-Phenylalanine + 2-Oxoglutarate <=> Phenylpyruvate + L-Glutamate (R00694, EC 2.6.1.1, 2.6.1.9). Catalysed by aspartate aminotransferase: IVG45_07395; histidinol-phosphate aminotransferase: IVG45_06265, IVG45_17765.
  Phenylpyruvate <=> 2-Hydroxy-3-phenylpropenoate (R01378, EC 5.3.2.1). Catalysed by phenylpyruvate tautomerase: IVG45_20730.
  D-Phenylalanine <=> Phenylpyruvate. D-Phenylalanine + 2-Oxoglutarate <=> Phenylpyruvate + D-Glutamate (R01582, EC 2.6.1.21). Catalysed by D-alanine transaminase: IVG45_08750.
  2-Phenylacetamide => Phenylacetic acid. 2-Phenylacetamide + H2O <=> Phenylacetic acid + Ammonia (R02540, EC 3.5.1.4). Catalysed by amidase: IVG45_05680.
  Phenethylamine <=> Phenylacetaldehyde. Phenethylamine + Oxygen + H2O <=> Phenylacetaldehyde + Ammonia + Hydrogen peroxide (R02613, EC 1.4.3.4). Catalysed by monoamine oxidase: IVG45_13935.

This pathway is Phenylalanine metabolism - Methylomonas sp. LL1.
KEGG pathway mell00360
Class: Metabolism > Amino acid metabolism
